Pathway: Lysine biosynthesis - Photorhabdus laumondii subsp. laumondii DSPV002N
KEGG pathway plum00300
Organism: Photorhabdus laumondii subsp. laumondii DSPV002N (Prokaryotes > Bacteria > Enterobacteria > Photorhabdus)
Derived from the reference map by orthology, which does not show that the pathway is active here.
Class: Metabolism > Amino acid metabolism

Lysine biosynthesis, succinyl-DAP pathway, aspartate => lysine (module M00016, complete in this genome)
1) L-Aspartate => 4-Phospho-L-aspartate. ATP + L-Aspartate <=> ADP + 4-Phospho-L-aspartate (R00480, EC 2.7.2.4). Catalysed by aspartate kinase: A4R40_21700; bifunctional aspartokinase / homoserine dehydrogenase 1: thrA (A4R40_02790); bifunctional aspartokinase / homoserine dehydrogenase 2: metL (A4R40_23665).
2) 4-Phospho-L-aspartate => L-Aspartate 4-semialdehyde. L-Aspartate 4-semialdehyde + Orthophosphate + NADP+ <=> 4-Phospho-L-aspartate + NADPH + H+ (R02291, EC 1.2.1.11). Catalysed by aspartate-semialdehyde dehydrogenase: A4R40_00040.
3) L-Aspartate 4-semialdehyde => (2S,4S)-4-Hydroxy-2,3,4,5-tetrahydrodipicolinate. L-Aspartate 4-semialdehyde + Pyruvate <=> (2S,4S)-4-Hydroxy-2,3,4,5-tetrahydrodipicolinate + H2O (R10147, EC 4.3.3.7). Catalysed by 4-hydroxy-tetrahydrodipicolinate synthase: A4R40_13680, A4R40_07760.
4) (2S,4S)-4-Hydroxy-2,3,4,5-tetrahydrodipicolinate => 2,3,4,5-Tetrahydrodipicolinate. 2,3,4,5-Tetrahydrodipicolinate + NAD+ + H2O <=> (2S,4S)-4-Hydroxy-2,3,4,5-tetrahydrodipicolinate + NADH + H+ (R04198, EC 1.17.1.8). Catalysed by 4-hydroxy-tetrahydrodipicolinate reductase: A4R40_02975. Alternatively: 2,3,4,5-Tetrahydrodipicolinate + NADP+ + H2O <=> (2S,4S)-4-Hydroxy-2,3,4,5-tetrahydrodipicolinate + NADPH + H+ (R04199, EC 1.17.1.8). Catalysed by 4-hydroxy-tetrahydrodipicolinate reductase: A4R40_02975.
5) 2,3,4,5-Tetrahydrodipicolinate => N-Succinyl-2-L-amino-6-oxoheptanedioate. Succinyl-CoA + 2,3,4,5-Tetrahydrodipicolinate + H2O <=> CoA + N-Succinyl-2-L-amino-6-oxoheptanedioate (R04365, EC 2.3.1.117). Catalysed by 2,3,4,5-tetrahydropyridine-2,6-dicarboxylate N-succinyltransferase: dapD (A4R40_03315).
6) N-Succinyl-2-L-amino-6-oxoheptanedioate <=> N-Succinyl-LL-2,6-diaminoheptanedioate. N-Succinyl-LL-2,6-diaminoheptanedioate + 2-Oxoglutarate <=> N-Succinyl-2-L-amino-6-oxoheptanedioate + L-Glutamate (R04475, EC 2.6.1.17). Catalysed by acetylornithine/N-succinyldiaminopimelate aminotransferase: argD (A4R40_01925).
7) N-Succinyl-LL-2,6-diaminoheptanedioate => LL-2,6-Diaminoheptanedioate. N-Succinyl-LL-2,6-diaminoheptanedioate + H2O <=> Succinate + LL-2,6-Diaminoheptanedioate (R02734, EC 3.5.1.18). Catalysed by succinyl-diaminopimelate desuccinylase: A4R40_13560.
8) LL-2,6-Diaminoheptanedioate <=> meso-2,6-Diaminoheptanedioate (R02735, EC 5.1.1.7). Catalysed by diaminopimelate epimerase: dapF (A4R40_22995).
9) meso-2,6-Diaminoheptanedioate => L-Lysine. meso-2,6-Diaminoheptanedioate <=> L-Lysine + CO2 (R00451, EC 4.1.1.20). Catalysed by diaminopimelate decarboxylase: A4R40_03755, A4R40_05885.

Further reactions
* meso-2,6-Diaminoheptanedioate => UDP-N-acetylmuramoyl-L-alanyl-gamma-D-glutamyl-meso-2,6-diaminopimelate. ATP + UDP-N-acetylmuramoyl-L-alanyl-D-glutamate + meso-2,6-Diaminoheptanedioate <=> ADP + Orthophosphate + UDP-N-acetylmuramoyl-L-alanyl-gamma-D-glutamyl-meso-2,6-diaminopimelate (R02788, EC 6.3.2.13). Catalysed by UDP-N-acetylmuramoyl-L-alanyl-D-glutamate--2,6-diaminopimelate ligase: murE (A4R40_18170).
* UDP-N-acetylmuramoyl-L-alanyl-gamma-D-glutamyl-meso-2,6-diaminopimelate => UDP-N-acetylmuramoyl-L-alanyl-D-glutamyl-6-carboxy-L-lysyl-D-alanyl-D-alanine. ATP + UDP-N-acetylmuramoyl-L-alanyl-gamma-D-glutamyl-meso-2,6-diaminopimelate + D-Alanyl-D-alanine <=> ADP + Orthophosphate + UDP-N-acetylmuramoyl-L-alanyl-D-glutamyl-6-carboxy-L-lysyl-D-alanyl-D-alanine (R04617, EC 6.3.2.10). Catalysed by UDP-N-acetylmuramoyl-tripeptide--D-alanyl-D-alanine ligase: murF (A4R40_18165).
* L-Homoserine <=> L-Aspartate 4-semialdehyde. L-Homoserine + NAD+ <=> L-Aspartate 4-semialdehyde + NADH + H+ (R01773, EC 1.1.1.3). Catalysed by bifunctional aspartokinase / homoserine dehydrogenase 1: thrA; bifunctional aspartokinase / homoserine dehydrogenase 2: metL.
* L-Homoserine <=> L-Aspartate 4-semialdehyde. L-Homoserine + NADP+ <=> L-Aspartate 4-semialdehyde + NADPH + H+ (R01775, EC 1.1.1.3). Catalysed by bifunctional aspartokinase / homoserine dehydrogenase 1: thrA; bifunctional aspartokinase / homoserine dehydrogenase 2: metL.

Compounds on the reference map, across all species
Acetyl-CoA; 2-Oxoglutarate; L-Lysine; L-Aspartate; L-Homoserine; 2-Oxoadipate; L-Aspartate 4-semialdehyde; N6-(L-1,3-Dicarboxypropyl)-L-lysine; LL-2,6-Diaminoheptanedioate; meso-2,6-Diaminoheptanedioate; L-2-Aminoadipate; (R)-2-Hydroxybutane-1,2,4-tricarboxylate; 4-Phospho-L-aspartate; L-2-Amino-6-oxoheptanedioate; 2,3,4,5-Tetrahydrodipicolinate; (Z)-But-1-ene-1,2,4-tricarboxylate; L-2-Aminoadipate 6-semialdehyde; N6-Acetyl-LL-2,6-diaminoheptanedioate; N-Succinyl-LL-2,6-diaminoheptanedioate; N-Succinyl-2-L-amino-6-oxoheptanedioate; UDP-N-acetylmuramoyl-L-alanyl-gamma-D-glutamyl-meso-2,6-diaminopimelate; UDP-N-acetylmuramoyl-L-alanyl-D-glutamyl-6-carboxy-L-lysyl-D-alanyl-D-alanine; alpha-Aminoadipoyl-S-acyl enzyme; N-Acetyl-L-2-amino-6-oxopimelate; L-2-Aminoadipate adenylate; Homoisocitrate; L-Pyrrolysine; LysW-gamma-L-alpha-aminoadipate; LysW-gamma-L-alpha-aminoadipyl 6-phosphate; LysW-gamma-L-alpha-aminoadipate 6-semialdehyde; LysW-gamma-L-lysine; (2S,4S)-4-Hydroxy-2,3,4,5-tetrahydrodipicolinate; (2R,3R)-3-Methylornithine; (2R,3R)-3-Methylornithinyl-N6-lysine; (2R,3R)-3-Methylglutamyl-5-semialdehyde-N6-lysine

Modules complete in this genome
* Lysine biosynthesis, succinyl-DAP pathway, aspartate => lysine (M00016)

Related pathways
* Glycolysis / Gluconeogenesis; Citrate cycle (TCA cycle); Alanine, aspartate and glutamate metabolism; Glycine, serine and threonine metabolism; Lysine degradation; Peptidoglycan biosynthesis; Pyruvate metabolism
